# beta-Alanine metabolism - Clostridium botulinum F 230613
KEGG pathway cbm00410
Organism: Clostridium botulinum F 230613 (Prokaryotes > Bacteria > Clostridia > Clostridium)
The steps and any description are KEGG's general ones. This genome's genes are matched to them by orthology.
Class: Metabolism > Metabolism of other amino acids

## Pyrimidine degradation, uracil => beta-alanine, thymine => 3-aminoisobutanoate (module M00046, partly present)
1) Uracil <=> 5,6-Dihydrouracil. 5,6-Dihydrouracil + NAD+ <=> Uracil + NADH + H+ (R00977, EC 1.3.1.1). Catalysed by dihydropyrimidine dehydrogenase (NAD+) subunit PreA: CBF_2860.
2) 5,6-Dihydrouracil <=> 3-Ureidopropionate. 5,6-Dihydrouracil + H2O <=> 3-Ureidopropionate (R02269, EC 3.5.2.2). Catalysed by dihydropyrimidinase: CBF_2933.
3) 3-Ureidopropionate <=> beta-Alanine. 3-Ureidopropionate + H2O <=> beta-Alanine + CO2 + Ammonia (R00905, EC 3.5.1.6). Catalysed by beta-ureidopropionase / N-carbamoyl-L-amino-acid hydrolase: CBF_0679.
4) New starting compound: Thymine => (R)-5,6-Dihydrothymine. (R)-5,6-Dihydrothymine + NAD+ <=> Thymine + NADH + H+ (R11026, EC 1.3.1.1). Catalysed by dihydropyrimidine dehydrogenase (NAD+) subunit PreA: CBF_2860.
5) (R)-5,6-Dihydrothymine => (R)-3-Ureidoisobutyrate. (R)-5,6-Dihydrothymine + H2O <=> (R)-3-Ureidoisobutyrate (R03055, EC 3.5.2.2). Catalysed by dihydropyrimidinase: CBF_2933.
6) (R)-3-Ureidoisobutyrate => (R)-3-Amino-2-methylpropanoate. (R)-3-Ureidoisobutyrate + H2O <=> (R)-3-Amino-2-methylpropanoate + CO2 + Ammonia (R04666, EC 3.5.1.6). Catalysed by beta-ureidopropionase / N-carbamoyl-L-amino-acid hydrolase: CBF_0679.

## Further reactions
- Propanoyl-CoA <=> Propenoyl-CoA. Electron-transferring flavoprotein + Propanoyl-CoA <=> Reduced electron-transferring flavoprotein + Propenoyl-CoA (R04432, EC 1.3.8.1). Catalysed by butyryl-CoA dehydrogenase: bcd (CBF_3330).
- beta-Alanine => Pantothenate. ATP + (R)-Pantoate + beta-Alanine <=> AMP + Diphosphate + Pantothenate (R02473, EC 6.3.2.1). Catalysed by pantoate--beta-alanine ligase: panC (CBF_0476).
- L-Aspartate => beta-Alanine. L-Aspartate <=> beta-Alanine + CO2 (R00489, EC 4.1.1.11, 4.1.1.15). Catalysed by aspartate 1-decarboxylase: CBF_0475; glutamate decarboxylase: CBF_1964.
- 3-Aminopropanal => beta-Alanine. 3-Aminopropanal + NAD+ + H2O <=> beta-Alanine + NADH + H+ (R00904, EC 1.2.1.3). Catalysed by aldehyde dehydrogenase (NAD+): CBF_1160.
- 4-Aminobutyraldehyde => 4-Aminobutanoate. 4-Aminobutyraldehyde + NAD+ + H2O <=> 4-Aminobutanoate + NADH + H+ (R02549, EC 1.2.1.3). Catalysed by aldehyde dehydrogenase (NAD+): CBF_1160.
